Lysine biosynthesis in Dorea sp. CAG:317 (metagenomic species pangenome msp_0232)
Subsystem of Gut microbiome atlas model msp_0232, a genome-scale metabolic model of Dorea sp. CAG:317 (metagenomic species pangenome msp_0232). It holds 15 reactions.
The model file names no subsystems; reactions are grouped by the subsystem or pathway that their identifiers have in BiGG, VMH, KEGG or MetaCyc, so a group may be only a fragment of its pathway.

1. 2-Hydroxybutane-1,2,4-tricarboxylate 2-oxoglutarate-lyase (rxn00202), EC 2.3.3.14, 4.1.3.21
   H2O + Acetyl-CoA + 2-Oxoglutarate -> CoA + H+ + Homocitrate  (cytosol)

2. L-2-Aminoadipate:2-oxoglutarate aminotransferase (rxn01423), EC 2.6.1.39
   2-Oxoglutarate + L-2-Aminoadipate <-> L-Glutamate + 2-Oxoadipate  (cytosol)

3. Acetyl-L,L-diaminopimelate aminotransferase (rxn03086), EC 2.6.1.-
   2-Oxoglutarate + N-acetyl-LL-2,6-diaminopimelate <-> L-Glutamate + L-2-Acetamido-6-oxopimelate  (cytosol)

4. N-Succinyl-L-2,6-diaminoheptanedioate:2-ocoglytarate (rxn03087), EC 2.6.1.17
   2-Oxoglutarate + N-Succinyl-L-2,6-diaminopimelate <-> L-Glutamate + N-Succinyl-L-2-amino-6-oxopimelate  (cytosol)

5. Acetyl-CoA:L-2,3,4,5-tetrahydrodipicolinate N2-acetyltransferase (rxn03030), EC 2.3.1.89
   H2O + Acetyl-CoA + tetrahydrodipicolinate <-> CoA + L-2-Acetamido-6-oxopimelate  (cytosol)

6. N6-Acetyl-LL-2,6-diaminoheptanedioate amidohydrolase (rxn01972), EC 3.5.1.47
   H2O + N-acetyl-LL-2,6-diaminopimelate -> Acetate + LL-2,6-Diaminopimelate  (cytosol)

7. N-Succinyl-LL-2,6-diaminoheptanedioate amidohydrolase (rxn01973), EC 3.5.1.18
   H2O + N-Succinyl-L-2,6-diaminopimelate <-> Succinate + LL-2,6-Diaminopimelate  (cytosol)

8. LL-2,6-Diaminoheptanedioate 2-epimerase (rxn01974), EC 5.1.1.7
   LL-2,6-Diaminopimelate <-> meso-2,6-Diaminopimelate  (cytosol)

9. meso-2,6-Diaminoheptanedioate carboxy-lyase (rxn00313), EC 4.1.1.20
   H+ + meso-2,6-Diaminopimelate -> CO2 + L-Lysine  (cytosol)

10. meso-2,6-diaminoheptanedioate:NADP+ oxidoreductase (deaminating) (rxn01991), EC 1.4.1.16
   H2O + NADP + meso-2,6-Diaminopimelate <-> NADPH + NH3 + H+ + L-2-Amino-6-oxopimelate  (cytosol)

11. UDP-N-acetylmuramoyl-L-alanyl-D-glutamate:meso-2,6- (rxn02011), EC 6.3.2.13
   ATP + meso-2,6-Diaminopimelate + UDP-N-acetylmuramoyl-L-alanyl-D-glutamate -> ADP + Phosphate + H+ + UDP-N-acetylmuramoyl-L-alanyl-D-gamma-glutamyl-meso-2-6-diaminopimelate  (cytosol)

12. UDP-N-acetylmuramoyl-L-alanyl-D-glutamyl-meso-2,6- (rxn03164), EC 6.3.2.10, 6.3.2.15
   ATP + Ala-Ala + UDP-N-acetylmuramoyl-L-alanyl-D-gamma-glutamyl-meso-2-6-diaminopimelate -> ADP + Phosphate + H+ + UDP-N-acetylmuramoyl-L-alanyl-D-glutamyl-6-carboxy-L-lysyl-D-alanyl- D-alanine  (cytosol)

13. LL-2,6-diaminoheptanedioate:2-oxoglutarate aminotransferase (rxn07441), EC 2.6.1.83
   2-Oxoglutarate + LL-2,6-Diaminopimelate -> H2O + L-Glutamate + H+ + tetrahydrodipicolinate  (cytosol)

14. 2,3,4,5-Tetrahydrodipicolinate:NAD+ oxidoreductase (rxn02928), EC 1.3.1.26
   NAD + tetrahydrodipicolinate <-> NADH + H+ + Dihydrodipicolinate  (cytosol)

15. 2,3,4,5-Tetrahydrodipicolinate:NADP+ oxidoreductase (rxn02929), EC 1.3.1.26
   NADP + tetrahydrodipicolinate <-> NADPH + H+ + Dihydrodipicolinate  (cytosol)